AGORA 1.03 Hafnia alvei BIDMC 31: Selenoamino acid metabolism
Organism: Hafnia alvei BIDMC 31
3 reactions and 4 genes.

- H2O + Se-Adenosylselenohomocysteine -> Adenosine + Selenohomocysteine in the cytosol. Se-Adenosylselenohomocysteine Hydrolase (EC 3.3.1.1), encoded by g.209992.CDS.1505 or g.209992.CDS.427.
- Selenohomocysteine + L-serine -> H2O + Selenocystathionine in the cytosol. Selanocystathionine Beta-Synthase (EC 4.2.1.22), encoded by g.209992.CDS.3586.
- ATP + H2O + Selenide -> AMP + phosphate + Selenophosphate in the cytosol. Selenophosphate Synthase (EC 2.7.9.3), encoded by g.209992.CDS.1140.

Genes: g.209992.CDS.1505, g.209992.CDS.427, g.209992.CDS.3586, g.209992.CDS.1140